Lactobacillus plantarum WCFS1 (zimmmermann-kogadeeva-group/GEMsembler): Reactions with no subsystem
Organism: Lactiplantibacillus plantarum WCFS1
11 reactions and 15 genes.

1. amidase (AMID5), EC 3.5.1.4
   Acrylamide + H2O -> acrylate + Ammonium  (cytoplasm)
   Genes: 220668.9.peg.353

2. apolipoprotein N acyl transferase (APAT), EC 2.3.1.-
   Acetyl-CoA + H2O + 2,3,4,5-Tetrahydrodipicolinate <-> N Acetyl L 2 amino 6 oxopimelate + CoA  (cytoplasm)
   Genes: 220668.9.1086.peg or 220668.9.2247.peg

3. 5-amino-6-(5-phosphoribosylamino)uracil reductase, reversible (APRAURr)
   5-Amino-6-(5-phosphoribosylamino)uracil + H+ + NADPH <-> 5-Amino-6-(5-phosphoribitylamino)uracil + NADP+  (cytoplasm)

4. 4-carboxymuconolactone decarboxylase (CMLDC), EC 4.1.1.44
   2-Carboxy-2,5-dihydro-5-oxofuran-2-acetate + H+ -> 5-Oxo-4,5-dihydrofuran-2-acetate + CO2  (cytoplasm)
   Genes: 220668.9.peg.2385

5. pyruvate oxidase (PYROX), EC 1.2.3.3
   H+ + O2 + phosphate + Pyruvate -> Acetyl phosphate + CO2 + Hydrogen peroxide  (cytoplasm)
   Genes: 220668.9.peg.2206 or (220668.9.peg.2992 and 220668.9.peg.2994) or (220668.9.peg.722 and 220668.9.peg.724)

6. Stearoyl-glycerol-3-phosphate O-acyltransferase (SGAT)
   Glycerol 3-phosphate + Stearoyl-CoA (n-C18:0CoA) -> 1-octadecanoyl-sn-glycerol 3-phosphate + CoA  (cytoplasm)
   Genes: 220668.9.peg.1376 and 220668.9.peg.1553

7. ATP:(R)-Glycerate 3-Phosphotransferase Ec:2.7.1.31 (r0339)
   ATP + D-glycerate -> 3-Phospho-D-glycerate + ADP + H+  (cytoplasm)
   Genes: 220668.9.peg.2726

8. Formamidopyrimidine Nucleoside Triphosphate 7, 8-8, 9-Dihydrolase (r0775), EC 3.5.4.16
   Formamidopyrimidine nucleoside triphosphate + H2O -> 2,5-Diaminopyrimidine nucleoside triphosphate + Formate + H+  (cytoplasm)
   Genes: 220668.9.peg.2753

9. biomass524
   0.020024 acyl carrier protein + 0.016391 Peptidoglycan polymer (n subunits) + 0.31096 L-alanine + 0.020024 S-Adenosyl-L-methionine + 0.22477 L-arginine + 0.17239 L-asparagine + 0.17239 L-aspartate + 40.0531 ATP + 0.020024 calcium(2+) + 0.020024 Chloride + 0.020024 CoA + 0.020024 Co2+ + 0.040362 CTP + 0.020024 Cu2+ + 0.066193 L-cysteine + 0.0098522 dATP + 0.0098522 dCTP + 0.0098522 dGTP + DNA replication + 0.0098522 dTTP + 0.020024 FAD + 0.020024 Fe2+ + 0.020024 Fe3+ + 0.30335 L-glutamine + 0.30335 L-glutamate + 0.47573 Glycine + 0.065512 GTP + 35.2379 H2O + 0.095242 L-histidine + 0.3143 L-isoleucine + 0.020024 potassium + 0.40383 L-leucine + 0.37621 L-lysine + 0.13191 L-methionine + 0.020024 magnesium + 0.020024 Mn2+ + 0.020024 NAD+ + 0.020024 NADP+ + 0.20477 L-phenylalanine + 0.18715 L-proline + Protein biosynthesis + 0.020024 Pyridoxal 5-phosphate + 0.020024 Riboflavin + RNA transcription + 0.25191 L-serine + 0.020024 sulfate + 0.016391 minor teichoic acid (acetylgalactosamine glucose phosphate, n=30) + 0.21715 L-threonine + 0.063336 L-tryptophan + 0.12905 L-tyrosine + 0.016391 Undecaprenyl diphosphate + 0.043607 UTP + 0.35763 L-valine + 0.020024 Zinc -> 0.016391 Peptidoglycan polymer (n-1 subunits) + 40 ADP + 0.020024 apoprotein + Produced biomass + 40 H+ + 39.98 phosphate + 0.16341 Diphosphate  (cytoplasm)

10. O-Acetyl-L-homoserine acetate-lyase (AHSERL3), EC 2.5.1.49
   O-Acetyl-L-homoserine + Reduced thioredoxin + thiosulfate(2-) <-> Acetate + H+ + L-homocysteine + Sulfite + Oxidized thioredoxin  (cytoplasm)
   Genes: 220668.9.peg.2133

11. Peptide-methionine thioredoxin-disulfide S-oxidoreductase (TRDOXOX)
   H2O + Peptide-L-methionine + Oxidized thioredoxin <-> Peptide-L-methionine (R)-S-oxide + Reduced thioredoxin  (cytoplasm)
   Genes: 220668.9.peg.1548